A KEGG organism pathway
Organism: Brachybacterium huguangmaarense (Prokaryotes > Bacteria > Actinomycetota > Brachybacterium)
Derived from the reference map by orthology, which does not show that the pathway is active here.

## Reaction sequence 1
1) Pyruvate => (S)-2-Acetolactate. (S)-2-Acetolactate + CO2 <=> 2 Pyruvate (R00226, EC 2.2.1.6). Catalysed by acetolactate synthase I/II/III large subunit: BRM3_10350; acetolactate synthase I/III small subunit: ilvN (BRM3_10355).
2) (S)-2-Acetolactate <=> 3-Hydroxy-3-methyl-2-oxobutanoic acid (R05071, EC 1.1.1.86). Catalysed by ketol-acid reductoisomerase: ilvC (BRM3_10360).
3) 3-Hydroxy-3-methyl-2-oxobutanoic acid => (R)-2,3-Dihydroxy-3-methylbutanoate. (R)-2,3-Dihydroxy-3-methylbutanoate + NADP+ <=> 3-Hydroxy-3-methyl-2-oxobutanoic acid + NADPH + H+ (R04440, EC 1.1.1.86). Catalysed by ketol-acid reductoisomerase: ilvC.
  Alternative to steps 2-3: (S)-2-Acetolactate => (R)-2,3-Dihydroxy-3-methylbutanoate. (R)-2,3-Dihydroxy-3-methylbutanoate + NADP+ <=> (S)-2-Acetolactate + NADPH + H+ (R04439, EC 1.1.1.86). Catalysed by ketol-acid reductoisomerase: ilvC.
4) (R)-2,3-Dihydroxy-3-methylbutanoate => 3-Methyl-2-oxobutanoic acid. (R)-2,3-Dihydroxy-3-methylbutanoate <=> 3-Methyl-2-oxobutanoic acid + H2O (R04441, EC 4.2.1.9). Catalysed by dihydroxy-acid dehydratase: ilvD (BRM3_10315).
5) 3-Methyl-2-oxobutanoic acid <=> L-Valine. L-Valine + 2-Oxoglutarate <=> 3-Methyl-2-oxobutanoic acid + L-Glutamate (R01214, EC 2.6.1.42). Catalysed by branched-chain amino acid aminotransferase: BRM3_10375.
6) New starting compound: 2-Oxobutanoate => (S)-2-Aceto-2-hydroxybutanoate. Pyruvate + 2-Oxobutanoate <=> (S)-2-Aceto-2-hydroxybutanoate + CO2 (R08648, EC 2.2.1.6). Catalysed by acetolactate synthase I/II/III large subunit: BRM3_10350; acetolactate synthase I/III small subunit: ilvN.
7) (S)-2-Aceto-2-hydroxybutanoate <=> (R)-3-Hydroxy-3-methyl-2-oxopentanoate (R05069, EC 1.1.1.86). Catalysed by ketol-acid reductoisomerase: ilvC.
8) (R)-3-Hydroxy-3-methyl-2-oxopentanoate => (R)-2,3-Dihydroxy-3-methylpentanoate. (R)-2,3-Dihydroxy-3-methylpentanoate + NADP+ <=> (R)-3-Hydroxy-3-methyl-2-oxopentanoate + NADPH + H+ (R05068, EC 1.1.1.86). Catalysed by ketol-acid reductoisomerase: ilvC.
9) (R)-2,3-Dihydroxy-3-methylpentanoate => (S)-3-Methyl-2-oxopentanoic acid. (R)-2,3-Dihydroxy-3-methylpentanoate <=> (S)-3-Methyl-2-oxopentanoic acid + H2O (R05070, EC 4.2.1.9). Catalysed by dihydroxy-acid dehydratase: ilvD.
10) (S)-3-Methyl-2-oxopentanoic acid <=> L-Isoleucine. L-Isoleucine + 2-Oxoglutarate <=> (S)-3-Methyl-2-oxopentanoic acid + L-Glutamate (R02199, EC 2.6.1.42). Catalysed by branched-chain amino acid aminotransferase: BRM3_10375.

## Reaction sequence 2
1) L-Aspartate => 4-Phospho-L-aspartate. ATP + L-Aspartate <=> ADP + 4-Phospho-L-aspartate (R00480, EC 2.7.2.4). Catalysed by aspartate kinase: BRM3_02325.
2) 4-Phospho-L-aspartate => L-Aspartate 4-semialdehyde. L-Aspartate 4-semialdehyde + Orthophosphate + NADP+ <=> 4-Phospho-L-aspartate + NADPH + H+ (R02291, EC 1.2.1.11). Catalysed by aspartate-semialdehyde dehydrogenase: BRM3_02320.
3) L-Aspartate 4-semialdehyde => (2S,4S)-4-Hydroxy-2,3,4,5-tetrahydrodipicolinate. L-Aspartate 4-semialdehyde + Pyruvate <=> (2S,4S)-4-Hydroxy-2,3,4,5-tetrahydrodipicolinate + H2O (R10147, EC 4.3.3.7). Catalysed by 4-hydroxy-tetrahydrodipicolinate synthase: dapA (BRM3_07690).
4) (2S,4S)-4-Hydroxy-2,3,4,5-tetrahydrodipicolinate => 2,3,4,5-Tetrahydrodipicolinate. 2,3,4,5-Tetrahydrodipicolinate + NAD+ + H2O <=> (2S,4S)-4-Hydroxy-2,3,4,5-tetrahydrodipicolinate + NADH + H+ (R04198, EC 1.17.1.8). Catalysed by 4-hydroxy-tetrahydrodipicolinate reductase: dapB (BRM3_07655). Alternatively: 2,3,4,5-Tetrahydrodipicolinate + NADP+ + H2O <=> (2S,4S)-4-Hydroxy-2,3,4,5-tetrahydrodipicolinate + NADPH + H+ (R04199, EC 1.17.1.8). Catalysed by 4-hydroxy-tetrahydrodipicolinate reductase: dapB.
5) 2,3,4,5-Tetrahydrodipicolinate => N-Succinyl-2-L-amino-6-oxoheptanedioate. Succinyl-CoA + 2,3,4,5-Tetrahydrodipicolinate + H2O <=> CoA + N-Succinyl-2-L-amino-6-oxoheptanedioate (R04365, EC 2.3.1.117). Catalysed by 2,3,4,5-tetrahydropyridine-2,6-dicarboxylate N-succinyltransferase: dapD (BRM3_14665).
6) N-Succinyl-2-L-amino-6-oxoheptanedioate => N-Succinyl-LL-2,6-diaminoheptanedioate. N-Succinyl-LL-2,6-diaminoheptanedioate + 2-Oxoglutarate <=> N-Succinyl-2-L-amino-6-oxoheptanedioate + L-Glutamate (R04475, EC 2.6.1.17). Catalysed by acetylornithine/N-succinyldiaminopimelate aminotransferase: BRM3_08065; N-succinyldiaminopimelate aminotransferase: BRM3_04835.
7) N-Succinyl-LL-2,6-diaminoheptanedioate => LL-2,6-Diaminoheptanedioate. N-Succinyl-LL-2,6-diaminoheptanedioate + H2O <=> Succinate + LL-2,6-Diaminoheptanedioate (R02734, EC 3.5.1.18). Catalysed by succinyl-diaminopimelate desuccinylase: dapE (BRM3_14640).
8) LL-2,6-Diaminoheptanedioate <=> meso-2,6-Diaminoheptanedioate (R02735, EC 5.1.1.7). Catalysed by diaminopimelate epimerase: dapF (BRM3_07750).
9) meso-2,6-Diaminoheptanedioate => L-Lysine. meso-2,6-Diaminoheptanedioate <=> L-Lysine + CO2 (R00451, EC 4.1.1.20). Catalysed by diaminopimelate decarboxylase: BRM3_05880, lysA (BRM3_09980).

## Reaction sequence 3
1) 5-Phospho-alpha-D-ribose 1-diphosphate => 1-(5-Phospho-D-ribosyl)-ATP. 1-(5-Phospho-D-ribosyl)-ATP + Diphosphate <=> ATP + 5-Phospho-alpha-D-ribose 1-diphosphate (R01071, EC 2.4.2.17). Catalysed by ATP phosphoribosyltransferase: hisG (BRM3_11945).
2) 1-(5-Phospho-D-ribosyl)-ATP => Phosphoribosyl-AMP. 1-(5-Phospho-D-ribosyl)-ATP + H2O <=> Phosphoribosyl-AMP + Diphosphate (R04035, EC 3.6.1.31). Catalysed by phosphoribosyl-ATP pyrophosphohydrolase: BRM3_11940.
3) Phosphoribosyl-AMP => 5-(5-Phospho-D-ribosylaminoformimino)-1-(5-phosphoribosyl)-imidazole-4-carboxamide. Phosphoribosyl-AMP + H2O <=> 5-(5-Phospho-D-ribosylaminoformimino)-1-(5-phosphoribosyl)-imidazole-4-carboxamide (R04037, EC 3.5.4.19). Catalysed by phosphoribosyl-AMP cyclohydrolase: hisI (BRM3_12625).
4) 5-(5-Phospho-D-ribosylaminoformimino)-1-(5-phosphoribosyl)-imidazole-4-carboxamide <=> N-(5'-Phospho-D-1'-ribulosylformimino)-5-amino-1-(5''-phospho-D-ribosyl)-4-imidazolecarboxamide (R04640, EC 5.3.1.16). Catalysed by phosphoribosyl isomerase A: priA (BRM3_07965).
5) N-(5'-Phospho-D-1'-ribulosylformimino)-5-amino-1-(5''-phospho-D-ribosyl)-4-imidazolecarboxamide => D-erythro-1-(Imidazol-4-yl)glycerol 3-phosphate. N-(5'-Phospho-D-1'-ribulosylformimino)-5-amino-1-(5''-phospho-D-ribosyl)-4-imidazolecarboxamide + L-Glutamine <=> D-erythro-1-(Imidazol-4-yl)glycerol 3-phosphate + 1-(5'-Phosphoribosyl)-5-amino-4-imidazolecarboxamide + L-Glutamate (R04558, EC 4.3.2.10). Catalysed by imidazole glycerol-phosphate synthase subunit HisF: hisF (BRM3_12875); imidazole glycerol-phosphate synthase subunit HisH: hisH (BRM3_07955).
6) D-erythro-1-(Imidazol-4-yl)glycerol 3-phosphate => 3-(Imidazol-4-yl)-2-oxopropyl phosphate. D-erythro-1-(Imidazol-4-yl)glycerol 3-phosphate <=> 3-(Imidazol-4-yl)-2-oxopropyl phosphate + H2O (R03457, EC 4.2.1.19). Catalysed by imidazoleglycerol-phosphate dehydratase: hisB (BRM3_07945).
7) 3-(Imidazol-4-yl)-2-oxopropyl phosphate => L-Histidinol phosphate. L-Histidinol phosphate + 2-Oxoglutarate <=> 3-(Imidazol-4-yl)-2-oxopropyl phosphate + L-Glutamate (R03243, EC 2.6.1.9). Catalysed by histidinol-phosphate aminotransferase: BRM3_06280, BRM3_07940.
8) L-Histidinol phosphate => L-Histidinol. L-Histidinol phosphate + H2O <=> L-Histidinol + Orthophosphate (R03013, EC 3.1.3.15). Catalysed by histidinol-phosphatase: hisN (BRM3_09870).
9) L-Histidinol => L-Histidinal. L-Histidinol + NAD+ <=> L-Histidinal + NADH + H+ (R03012, EC 1.1.1.23). Catalysed by histidinol dehydrogenase: hisD (BRM3_07925).
10) L-Histidinal => L-Histidine. L-Histidinal + H2O + NAD+ <=> L-Histidine + NADH + H+ (R01163, EC 1.1.1.23). Catalysed by histidinol dehydrogenase: hisD.

## Reaction sequence 4
1) Glycerone phosphate <=> D-Glyceraldehyde 3-phosphate. D-Glyceraldehyde 3-phosphate <=> Glycerone phosphate (R01015, EC 5.3.1.1). Catalysed by triosephosphate isomerase (TIM): tpiA (BRM3_12420).
2) D-Glyceraldehyde 3-phosphate <=> 3-Phospho-D-glyceroyl phosphate. D-Glyceraldehyde 3-phosphate + Orthophosphate + NAD+ <=> 3-Phospho-D-glyceroyl phosphate + NADH + H+ (R01061, EC 1.2.1.12). Catalysed by glyceraldehyde 3-phosphate dehydrogenase (phosphorylating): gap (BRM3_12430).
3) 3-Phospho-D-glyceroyl phosphate <=> 3-Phospho-D-glycerate. ATP + 3-Phospho-D-glycerate <=> ADP + 3-Phospho-D-glyceroyl phosphate (R01512, EC 2.7.2.3). Catalysed by phosphoglycerate kinase: BRM3_12425.
4) 3-Phospho-D-glycerate <=> 2-Phospho-D-glycerate. 2-Phospho-D-glycerate <=> 3-Phospho-D-glycerate (R01518, EC 5.4.2.11). Catalysed by 2,3-bisphosphoglycerate-dependent phosphoglycerate mutase: BRM3_01265.
5) 2-Phospho-D-glycerate <=> Phosphoenolpyruvate. 2-Phospho-D-glycerate <=> Phosphoenolpyruvate + H2O (R00658, EC 4.2.1.11). Catalysed by enolase 1/2/3: eno (BRM3_13365).
6) Phosphoenolpyruvate => Pyruvate. ATP + Pyruvate <=> ADP + Phosphoenolpyruvate (R00200, EC 2.7.1.40). Catalysed by pyruvate kinase: pyk (BRM3_12575).

## Reaction sequence 5
1) L-Aspartate => 4-Phospho-L-aspartate. Reaction R00480 (BRM3_02325), as in step 1 of reaction sequence 2.
2) 4-Phospho-L-aspartate => L-Aspartate 4-semialdehyde. Reaction R02291 (BRM3_02320), as in step 2 of reaction sequence 2.
3) L-Aspartate 4-semialdehyde => L-Homoserine. L-Homoserine + NAD+ <=> L-Aspartate 4-semialdehyde + NADH + H+ (R01773, EC 1.1.1.3). Catalysed by homoserine dehydrogenase: BRM3_09985. Alternatively: L-Homoserine + NADP+ <=> L-Aspartate 4-semialdehyde + NADPH + H+ (R01775, EC 1.1.1.3). Catalysed by homoserine dehydrogenase: BRM3_09985.
4) L-Homoserine => O-Phospho-L-homoserine. ATP + L-Homoserine <=> ADP + O-Phospho-L-homoserine (R01771, EC 2.7.1.39). Catalysed by homoserine kinase: thrB (BRM3_09995).
5) O-Phospho-L-homoserine => L-Threonine. O-Phospho-L-homoserine + H2O <=> L-Threonine + Orthophosphate (R01466, EC 4.2.3.1). Catalysed by threonine synthase: thrC (BRM3_09990).

## Reaction sequence 6
1) L-Glutamate => N-Acetyl-L-glutamate. Acetyl-CoA + L-Glutamate <=> CoA + N-Acetyl-L-glutamate (R00259, EC 2.3.1.1). Catalysed by amino-acid N-acetyltransferase: BRM3_13745; glutamate N-acetyltransferase / amino-acid N-acetyltransferase: argJ (BRM3_08055).
2) N-Acetyl-L-glutamate => N-Acetyl-L-glutamate 5-phosphate. ATP + N-Acetyl-L-glutamate <=> ADP + N-Acetyl-L-glutamate 5-phosphate (R02649, EC 2.7.2.8). Catalysed by acetylglutamate kinase: argB (BRM3_08060).
3) N-Acetyl-L-glutamate 5-phosphate => N-Acetyl-L-glutamate 5-semialdehyde. N-Acetyl-L-glutamate 5-semialdehyde + Orthophosphate + NADP+ <=> N-Acetyl-L-glutamate 5-phosphate + NADPH + H+ (R03443, EC 1.2.1.38). Catalysed by N-acetyl-gamma-glutamyl-phosphate reductase: argC (BRM3_08050).
4) N-Acetyl-L-glutamate 5-semialdehyde => N-Acetylornithine. N-Acetylornithine + 2-Oxoglutarate <=> N-Acetyl-L-glutamate 5-semialdehyde + L-Glutamate (R02283, EC 2.6.1.11). Catalysed by acetylornithine/N-succinyldiaminopimelate aminotransferase: BRM3_08065.
5) N-Acetylornithine => L-Ornithine. N-Acetylornithine + L-Glutamate <=> L-Ornithine + N-Acetyl-L-glutamate (R02282, EC 2.3.1.35). Catalysed by glutamate N-acetyltransferase / amino-acid N-acetyltransferase: argJ.

## Reaction sequence 7
1) D-Fructose 6-phosphate + D-Glyceraldehyde 3-phosphate <=> D-Erythrose 4-phosphate + D-Xylulose 5-phosphate (R01067, EC 2.2.1.1). Catalysed by transketolase: tkt (BRM3_12395).
2) D-Erythrose 4-phosphate + D-Fructose 6-phosphate <=> Sedoheptulose 7-phosphate + D-Glyceraldehyde 3-phosphate. Sedoheptulose 7-phosphate + D-Glyceraldehyde 3-phosphate <=> D-Erythrose 4-phosphate + D-Fructose 6-phosphate (R08575, EC 2.2.1.2). Catalysed by transaldolase: tal (BRM3_12400).
3) Sedoheptulose 7-phosphate + D-Glyceraldehyde 3-phosphate <=> D-Ribose 5-phosphate + D-Xylulose 5-phosphate (R01641, EC 2.2.1.1). Catalysed by transketolase: tkt.
4) D-Xylulose 5-phosphate <=> D-Ribulose 5-phosphate. D-Ribulose 5-phosphate <=> D-Xylulose 5-phosphate (R01529, EC 5.1.3.1). Catalysed by ribulose-phosphate 3-epimerase: rpe (BRM3_11930).
5) D-Ribulose 5-phosphate <=> D-Ribose 5-phosphate. D-Ribose 5-phosphate <=> D-Ribulose 5-phosphate (R01056, EC 5.3.1.6). Catalysed by ribose 5-phosphate isomerase B: BRM3_14380.

## Reaction sequence 8
1) 3-Phospho-D-glycerate <=> 3-Phosphonooxypyruvate. 3-Phospho-D-glycerate + NAD+ <=> 3-Phosphonooxypyruvate + NADH + H+ (R01513, EC 1.1.1.95). Catalysed by D-3-phosphoglycerate dehydrogenase / 2-oxoglutarate reductase: serA (BRM3_10365).
2) 3-Phosphonooxypyruvate <=> O-Phospho-L-serine. O-Phospho-L-serine + 2-Oxoglutarate <=> 3-Phosphonooxypyruvate + L-Glutamate (R04173, EC 2.6.1.52). Catalysed by phosphoserine aminotransferase: serC (BRM3_13330).
3) O-Phospho-L-serine => L-Serine. O-Phospho-L-serine + H2O <=> L-Serine + Orthophosphate (R00582, EC 3.1.3.3). Catalysed by phosphoserine phosphatase: serB (BRM3_12045).

## Reaction sequence 9
1) Oxaloacetate + Acetyl-CoA => Citrate. Citrate + CoA <=> Acetyl-CoA + H2O + Oxaloacetate (R00351, EC 2.3.3.1). Catalysed by citrate synthase: BRM3_04700, BRM3_14690.
2) Citrate => Isocitrate. Citrate <=> cis-Aconitate + H2O (R01325, EC 4.2.1.3). Catalysed by aconitate hydratase: BRM3_12785. Then: Isocitrate <=> cis-Aconitate + H2O (R01900, EC 4.2.1.3). Catalysed by aconitate hydratase: BRM3_12785. Alternatively: Citrate <=> Isocitrate (R01324, EC 4.2.1.3). Catalysed by aconitate hydratase: BRM3_12785.
3) Isocitrate => 2-Oxoglutarate. Isocitrate + NADP+ <=> Oxalosuccinate + NADPH + H+ (R01899, EC 1.1.1.42). Catalysed by isocitrate dehydrogenase: BRM3_14785. Then: Oxalosuccinate <=> 2-Oxoglutarate + CO2 (R00268, EC 1.1.1.42). Catalysed by isocitrate dehydrogenase: BRM3_14785. Alternatively: Isocitrate + NADP+ <=> 2-Oxoglutarate + CO2 + NADPH + H+ (R00267, EC 1.1.1.42). Catalysed by isocitrate dehydrogenase: BRM3_14785.

## Reaction sequence 10
1) Carbamoyl phosphate + L-Ornithine => L-Citrulline. Carbamoyl phosphate + L-Ornithine <=> Orthophosphate + L-Citrulline (R01398, EC 2.1.3.3). Catalysed by ornithine carbamoyltransferase: argF (BRM3_08070).
2) L-Citrulline + L-Aspartate => N-(L-Arginino)succinate. ATP + L-Citrulline + L-Aspartate <=> AMP + Diphosphate + N-(L-Arginino)succinate (R01954, EC 6.3.4.5). Catalysed by argininosuccinate synthase: BRM3_08080.
3) N-(L-Arginino)succinate => L-Arginine + Fumarate. N-(L-Arginino)succinate <=> Fumarate + L-Arginine (R01086, EC 4.3.2.1). Catalysed by argininosuccinate lyase: argH (BRM3_08085).

## Reaction sequence 11
1) L-Serine => O-Acetyl-L-serine. L-Serine + Acetyl-CoA <=> O-Acetyl-L-serine + CoA (R00586, EC 2.3.1.30). Catalysed by serine O-acetyltransferase: cysE (BRM3_14130).
2) O-Acetyl-L-serine + Hydrogen sulfide => L-Cysteine. O-Acetyl-L-serine + Hydrogen sulfide <=> L-Cysteine + Acetate (R00897, EC 2.5.1.47). Catalysed by cysteine synthase: BRM3_04650, cysK (BRM3_14125).

## Reaction sequence 12 (genes listed for only part of it)
1) L-Aspartate => 4-Phospho-L-aspartate. Reaction R00480 (BRM3_02325), as in step 1 of reaction sequence 2.
2) 4-Phospho-L-aspartate => L-Aspartate 4-semialdehyde. Reaction R02291 (BRM3_02320), as in step 2 of reaction sequence 2.
3) L-Aspartate 4-semialdehyde => L-Homoserine. Reaction R01773 (BRM3_09985), as in step 3 of reaction sequence 5. Alternatively: Reaction R01775 (BRM3_09985), as in step 3 of reaction sequence 5.
4) L-Homoserine => O-Succinyl-L-homoserine. Succinyl-CoA + L-Homoserine <=> CoA + O-Succinyl-L-homoserine (R01777, EC 2.3.1.46). Catalysed by homoserine O-acetyltransferase/O-succinyltransferase: BRM3_12905.
5) O-Succinyl-L-homoserine => L-Cystathionine. Reaction R03260. No gene is listed for this step.
6) From the product of step 3: L-Homoserine => O-Phospho-L-homoserine. Reaction R01771 (thrB), as in step 4 of reaction sequence 5.
7) O-Phospho-L-homoserine => L-Cystathionine. Reaction R13363. No gene is listed for this step.
8) L-Cystathionine => L-Homocysteine. L-Cystathionine + H2O <=> L-Homocysteine + Ammonia + Pyruvate (R01286, EC 4.4.1.13). Catalysed by cysteine-S-conjugate beta-lyase: BRM3_01630.
9) L-Homocysteine => L-Methionine. 5-Methyltetrahydropteroyltri-L-glutamate + L-Homocysteine <=> Tetrahydropteroyltri-L-glutamate + L-Methionine (R04405, EC 2.1.1.14). Catalysed by 5-methyltetrahydropteroyltriglutamate--homocysteine methyltransferase: metE (BRM3_03025).

## Reaction sequence 13 (genes listed for only part of it)
1) Phosphoenolpyruvate + D-Erythrose 4-phosphate => 2-Dehydro-3-deoxy-D-arabino-heptonate 7-phosphate. Phosphoenolpyruvate + D-Erythrose 4-phosphate + H2O <=> 2-Dehydro-3-deoxy-D-arabino-heptonate 7-phosphate + Orthophosphate (R01826, EC 2.5.1.54). Catalysed by 3-deoxy-7-phosphoheptulonate synthase: BRM3_12930.
2) 2-Dehydro-3-deoxy-D-arabino-heptonate 7-phosphate => 3-Dehydroquinate. 2-Dehydro-3-deoxy-D-arabino-heptonate 7-phosphate <=> 3-Dehydroquinate + Orthophosphate (R03083, EC 4.2.3.4). Catalysed by 3-dehydroquinate synthase: aroB (BRM3_12515).
3) 3-Dehydroquinate => 3-Dehydroshikimate. 3-Dehydroquinate <=> 3-Dehydroshikimate + H2O (R03084, EC 4.2.1.10). Catalysed by 3-dehydroquinate dehydratase I: aroD (BRM3_12505).
4) 3-Dehydroshikimate => Shikimate. Reaction R02413. No gene is listed for this step.
5) Shikimate => Shikimate 3-phosphate. ATP + Shikimate <=> ADP + Shikimate 3-phosphate (R02412, EC 2.7.1.71). Catalysed by shikimate kinase: BRM3_12520.
6) Shikimate 3-phosphate => 5-O-(1-Carboxyvinyl)-3-phosphoshikimate. Phosphoenolpyruvate + Shikimate 3-phosphate <=> Orthophosphate + 5-O-(1-Carboxyvinyl)-3-phosphoshikimate (R03460, EC 2.5.1.19). Catalysed by 3-phosphoshikimate 1-carboxyvinyltransferase: aroA (BRM3_09880).
7) 5-O-(1-Carboxyvinyl)-3-phosphoshikimate => Chorismate. 5-O-(1-Carboxyvinyl)-3-phosphoshikimate <=> Chorismate + Orthophosphate (R01714, EC 4.2.3.5). Catalysed by chorismate synthase: aroC (BRM3_12525).

## Reaction sequence 14
1) Chorismate => Anthranilate. Chorismate + Ammonia <=> Anthranilate + Pyruvate + H2O (R00985, EC 4.1.3.27). Catalysed by anthranilate synthase component II: BRM3_04140. Alternatively: Chorismate + L-Glutamine <=> Anthranilate + Pyruvate + L-Glutamate (R00986, EC 4.1.3.27). Catalysed by anthranilate synthase component II: BRM3_04140.
2) Anthranilate => N-(5-Phospho-D-ribosyl)anthranilate. N-(5-Phospho-D-ribosyl)anthranilate + Diphosphate <=> Anthranilate + 5-Phospho-alpha-D-ribose 1-diphosphate (R01073, EC 2.4.2.18). Catalysed by anthranilate phosphoribosyltransferase: trpD (BRM3_12970).
3) N-(5-Phospho-D-ribosyl)anthranilate <=> 1-(2-Carboxyphenylamino)-1-deoxy-D-ribulose 5-phosphate (R03509, EC 5.3.1.24). Catalysed by phosphoribosyl isomerase A: priA.
4) 1-(2-Carboxyphenylamino)-1-deoxy-D-ribulose 5-phosphate => Indoleglycerol phosphate. 1-(2-Carboxyphenylamino)-1-deoxy-D-ribulose 5-phosphate <=> Indoleglycerol phosphate + CO2 + H2O (R03508, EC 4.1.1.48). Catalysed by indole-3-glycerol phosphate synthase: trpC (BRM3_12605).
5) Indoleglycerol phosphate => L-Tryptophan. L-Serine + Indoleglycerol phosphate <=> L-Tryptophan + D-Glyceraldehyde 3-phosphate + H2O (R02722, EC 4.2.1.20). Catalysed by tryptophan synthase alpha chain: trpA (BRM3_12595); tryptophan synthase beta chain: trpB (BRM3_12600).

## Reaction sequence 15
1) Chorismate <=> Prephenate (R01715, EC 5.4.99.5). Catalysed by chorismate mutase: BRM3_07175.
2) Prephenate => Phenylpyruvate. Prephenate <=> Phenylpyruvate + H2O + CO2 (R01373, EC 4.2.1.51). Catalysed by prephenate dehydratase: pheA (BRM3_05415).
3) Phenylpyruvate => L-Phenylalanine. L-Phenylalanine + 2-Oxoglutarate <=> Phenylpyruvate + L-Glutamate (R00694, EC 2.6.1.1, 2.6.1.9). Catalysed by aspartate aminotransferase: BRM3_00835; histidinol-phosphate aminotransferase: BRM3_06280, BRM3_07940.

## Reaction sequence 16
1) Chorismate => Prephenate. Reaction R01715 (BRM3_07175), as in step 1 of reaction sequence 15.
2) Prephenate => 3-(4-Hydroxyphenyl)pyruvate. Prephenate + NAD+ <=> 3-(4-Hydroxyphenyl)pyruvate + CO2 + NADH + H+ (R01728, EC 1.3.1.12). Catalysed by prephenate dehydrogenase: BRM3_12370.
3) 3-(4-Hydroxyphenyl)pyruvate => L-Tyrosine. L-Tyrosine + 2-Oxoglutarate <=> 3-(4-Hydroxyphenyl)pyruvate + L-Glutamate (R00734, EC 2.6.1.1, 2.6.1.9). Catalysed by aspartate aminotransferase: BRM3_00835; histidinol-phosphate aminotransferase: BRM3_06280, BRM3_07940.

## Reaction sequence 17 (genes listed for only part of it)
1) Pyruvate => (R)-2-Methylmalate. Reaction R07399. No gene is listed for this step.
2) (R)-2-Methylmalate => 2-Methylmaleate. (R)-2-Methylmalate <=> 2-Methylmaleate + H2O (R03896, EC 4.2.1.35). Catalysed by 3-isopropylmalate/(R)-2-methylmalate dehydratase large subunit: leuC (BRM3_10560); 3-isopropylmalate/(R)-2-methylmalate dehydratase small subunit: leuD (BRM3_10565).
3) 2-Methylmaleate => D-erythro-3-Methylmalate. 2-Methylmaleate + H2O <=> D-erythro-3-Methylmalate (R03898, EC 4.2.1.35). Catalysed by 3-isopropylmalate/(R)-2-methylmalate dehydratase large subunit: leuC; 3-isopropylmalate/(R)-2-methylmalate dehydratase small subunit: leuD.
4) D-erythro-3-Methylmalate => 2-Oxobutanoate. 2-Oxobutanoate + CO2 + NADH + H+ <=> D-erythro-3-Methylmalate + NAD+ (R00994, EC 1.1.1.85). Catalysed by 3-isopropylmalate dehydrogenase: BRM3_10370.

## Reaction sequence 18 (genes listed for only part of it)
1) L-Methionine => S-Adenosyl-L-methionine. Orthophosphate + Diphosphate + S-Adenosyl-L-methionine <=> ATP + L-Methionine + H2O (R00177, EC 2.5.1.6). Catalysed by S-adenosylmethionine synthetase: metK (BRM3_12630).
2) S-Adenosyl-L-methionine => S-Adenosyl-L-homocysteine. Reaction R10404. No gene is listed for this step.
3) S-Adenosyl-L-homocysteine => S-Ribosyl-L-homocysteine. S-Adenosyl-L-homocysteine + H2O <=> S-Ribosyl-L-homocysteine + Adenine (R00194, EC 3.2.2.9). Catalysed by adenosylhomocysteine nucleosidase: mtnN (BRM3_05330).
4) S-Ribosyl-L-homocysteine => L-Homocysteine. S-Ribosyl-L-homocysteine <=> (S)-4,5-Dihydroxypentane-2,3-dione + L-Homocysteine (R01291, EC 4.4.1.21). Catalysed by S-ribosylhomocysteine lyase: BRM3_13525.
5) L-Homocysteine => L-Cystathionine. Reaction R10305. No gene is listed for this step.
6) L-Cystathionine => L-Cysteine. Reaction R01001. No gene is listed for this step.

## Reaction sequence 19 (genes listed for only part of it)
1) D-Ribulose 5-phosphate + Formaldehyde <=> D-arabino-Hex-3-ulose 6-phosphate. Reaction R05338. No gene is listed for this step.
2) D-arabino-Hex-3-ulose 6-phosphate <=> D-Fructose 6-phosphate. Reaction R05339. No gene is listed for this step.
3) D-Fructose 6-phosphate <=> D-Fructose 1,6-bisphosphate. ATP + D-Fructose 6-phosphate <=> ADP + D-Fructose 1,6-bisphosphate (R00756, EC 2.7.1.11). Catalysed by ATP-dependent phosphofructokinase / diphosphate-dependent phosphofructokinase: BRM3_14775.
4) D-Fructose 1,6-bisphosphate <=> D-Glyceraldehyde 3-phosphate. D-Fructose 1,6-bisphosphate <=> Glycerone phosphate + D-Glyceraldehyde 3-phosphate (R01068, EC 4.1.2.13). Catalysed by fructose-bisphosphate aldolase, class II: BRM3_03890, fbaA (BRM3_06150).

## Reaction sequence 20 (genes listed for only part of it)
1) L-Glutamate => L-Glutamyl 5-phosphate. ATP + L-Glutamate <=> ADP + L-Glutamyl 5-phosphate (R00239, EC 2.7.2.11). Catalysed by glutamate 5-kinase: proB (BRM3_10825).
2) L-Glutamyl 5-phosphate => L-Glutamate 5-semialdehyde. L-Glutamate 5-semialdehyde + Orthophosphate + NADP+ <=> L-Glutamyl 5-phosphate + NADPH + H+ (R03313, EC 1.2.1.41). Catalysed by glutamate-5-semialdehyde dehydrogenase: BRM3_10840.
3) L-Glutamate 5-semialdehyde => (S)-1-Pyrroline-5-carboxylate. L-Glutamate 5-semialdehyde <=> (S)-1-Pyrroline-5-carboxylate + H2O (R03314). Non-enzymatic.
4) (S)-1-Pyrroline-5-carboxylate => L-Proline. Reaction R01251. No gene is listed for this step.

## Further reactions
  L-Threonine => 2-Oxobutanoate. L-Threonine <=> 2-Oxobutanoate + Ammonia (R00996, EC 4.3.1.19). Catalysed by threonine dehydratase: ilvA (BRM3_06985).
  L-Arogenate => L-Phenylalanine. L-Arogenate <=> L-Phenylalanine + H2O + CO2 (R00691, EC 4.2.1.51). Catalysed by prephenate dehydratase: pheA.
  D-Ribose 5-phosphate => 5-Phospho-alpha-D-ribose 1-diphosphate. ATP + D-Ribose 5-phosphate <=> AMP + 5-Phospho-alpha-D-ribose 1-diphosphate (R01049, EC 2.7.6.1). Catalysed by ribose-phosphate pyrophosphokinase: BRM3_13400.
  3-Methyl-2-oxobutanoic acid => alpha-Isopropylmalate. alpha-Isopropylmalate + CoA <=> Acetyl-CoA + 3-Methyl-2-oxobutanoic acid + H2O (R01213, EC 2.3.3.13). Catalysed by 2-isopropylmalate synthase: cimA (BRM3_10380), leuA (BRM3_11185).
  alpha-Isopropylmalate => (2R,3S)-3-Isopropylmalate. (2R,3S)-3-Isopropylmalate <=> alpha-Isopropylmalate (R10170, EC 4.2.1.33). Catalysed by 3-isopropylmalate/(R)-2-methylmalate dehydratase large subunit: leuC; 3-isopropylmalate/(R)-2-methylmalate dehydratase small subunit: leuD.
  (2R,3S)-3-Isopropylmalate => 4-Methyl-2-oxopentanoate. (2R,3S)-3-Isopropylmalate + NAD+ <=> 4-Methyl-2-oxopentanoate + CO2 + NADH + H+ (R10052, EC 1.1.1.85). Catalysed by 3-isopropylmalate dehydrogenase: BRM3_10370.
  L-Aspartate <=> Oxaloacetate. L-Aspartate + 2-Oxoglutarate <=> Oxaloacetate + L-Glutamate (R00355, EC 2.6.1.1). Catalysed by aspartate aminotransferase: BRM3_00835.
  L-Aspartate => L-Alanine. L-Aspartate <=> L-Alanine + CO2 (R00397, EC 4.1.1.12). Catalysed by aspartate 4-decarboxylase: BRM3_06475.
  L-Glutamate => L-Glutamine. ATP + L-Glutamate + Ammonia <=> ADP + Orthophosphate + L-Glutamine (R00253, EC 6.3.1.2). Catalysed by glutamine synthetase: BRM3_11685, glnA (BRM3_11710).
  L-Glutamine => L-Glutamate. 2 L-Glutamate + NADP+ <=> L-Glutamine + 2-Oxoglutarate + NADPH + H+ (R00114, EC 1.4.1.13). Catalysed by glutamate synthase (NADPH) large chain: gltB (BRM3_12585); glutamate synthase (NADPH) small chain: BRM3_12580.
  Glycine <=> L-Serine. 5,10-Methylenetetrahydrofolate + Glycine + H2O <=> Tetrahydrofolate + L-Serine (R00945, EC 2.1.2.1). Catalysed by glycine hydroxymethyltransferase: BRM3_08300.
  L-Serine => Pyruvate. L-Serine <=> Pyruvate + Ammonia (R00220, EC 4.3.1.17, 4.3.1.19). Catalysed by L-serine dehydratase: BRM3_13990; threonine dehydratase: ilvA.
  L-Ornithine => L-Proline. L-Ornithine <=> L-Proline + Ammonia (R00671, EC 4.3.1.12). Catalysed by ornithine cyclodeaminase: BRM3_05075.
  2-Oxoglutarate <=> L-Glutamate. L-Alanine + 2-Oxoglutarate <=> Pyruvate + L-Glutamate (R00258, EC 2.6.1.2). Catalysed by alanine-synthesizing transaminase: BRM3_01950.
  O-Phospho-L-serine => L-Cysteine. O-Phospho-L-serine + Hydrogen sulfide <=> L-Cysteine + Orthophosphate (R07274, EC 2.5.1.47). Catalysed by cysteine synthase: BRM3_04650, cysK.
  L-Histidinol => L-Histidine. L-Histidinol + 2 NAD+ + H2O <=> L-Histidine + 2 NADH + 2 H+ (R01158, EC 1.1.1.23). Catalysed by histidinol dehydrogenase: hisD.
  L-Leucine <=> 4-Methyl-2-oxopentanoate. L-Leucine + 2-Oxoglutarate <=> 4-Methyl-2-oxopentanoate + L-Glutamate (R01090, EC 2.6.1.42). Catalysed by branched-chain amino acid aminotransferase: BRM3_10375.

Name of this pathway: Biosynthesis of amino acids - Brachybacterium huguangmaarense
KEGG pathway bhq01230
Class: Pathway map

## Modules complete in this genome
  Valine/isoleucine biosynthesis, pyruvate => valine / 2-oxobutanoate => isoleucine (M00019)
  Serine biosynthesis, glycerate-3P => serine (M00020)
  Cysteine biosynthesis, serine => cysteine (M00021)
  Histidine biosynthesis, PRPP => histidine (M00026)
  Ornithine biosynthesis, glutamate => ornithine (M00028)
  Citrate cycle, first carbon oxidation, oxaloacetate => 2-oxoglutarate (M00010)
  Glycolysis, core module involving three-carbon compounds (M00002)
  PRPP biosynthesis, ribose-5P => PRPP (M00005)
  Pentose phosphate pathway, non-oxidative phase, fructose-6P => ribose-5P (M00007)
  Lysine biosynthesis, succinyl-DAP pathway, aspartate => lysine (M00016)
  Threonine biosynthesis, aspartate => homoserine => threonine (M00018)
  Isoleucine biosynthesis, threonine => 2-oxobutanoate => isoleucine (M00570)
  Leucine biosynthesis, 2-oxoisovalerate => 2-oxoisocaproate (M00432)
  Arginine biosynthesis, ornithine => arginine (M00844)
